Tyrosine metabolism in Helicobacter pylori F16
Subsystem of AGORA2 Helicobacter pylori F16, a genome-scale metabolic model of Helicobacter pylori F16, version 2.01. It holds 5 reactions and 5 genes.
Reactions are grouped by the subsystem they have in other AGORA2 strains.

1. 3, 4-Dihydroxyphenylethyleneglycol:NAD+ Oxidoreductase (34DHOXPEGOX), EC 1.1.1.1
   3,4-Dihydroxymandelaldehyde + proton + Nicotinamide adenine dinucleotide - reduced <=> 3,4-Dihydroxyphenylethyleneglycol + Nicotinamide adenine dinucleotide  (cytoplasm)
   Genes: HPF16_RS05335
   Rhea 31150; KEGG R04880; MetaNetX MNXR94833

2. Arogenate dehydrogenase (NAD+) (L_AROND), EC 1.3.1.43
   L-Arogenate + Nicotinamide adenine dinucleotide <=> Carbon dioxide + Nicotinamide adenine dinucleotide - reduced + L-tyrosine  (cytoplasm)
   Genes: 866344.4.25_24.peg
   MetaNetX MNXR7251

3. Tyrosine Transaminase (TYRTA), EC 2.6.1.1, 2.6.1.5, 2.6.1.57, 2.6.1.9
   2-Oxoglutarate + L-tyrosine <=> 3-(4-hydroxyphenyl)pyruvate + L-glutamate  (cytoplasm)
   Genes: 866344.4.720_10_21.peg
   KEGG R00734; MetaNetX MNXR105000

4. prephenate dehydrogenase (PPND), EC 1.3.1.12
   Nicotinamide adenine dinucleotide + Prephenate => 3-(4-hydroxyphenyl)pyruvate + Carbon dioxide + Nicotinamide adenine dinucleotide - reduced  (cytoplasm)
   Genes: 866344.4.25_24.peg
   MetaNetX MNXR4402

5. PrephenateNADP+ oxidoreductase(decarboxylating) (PPND2), EC 1.3.1.13
   Nicotinamide adenine dinucleotide phosphate + Prephenate => 3-(4-hydroxyphenyl)pyruvate + Carbon dioxide + Nicotinamide adenine dinucleotide phosphate - reduced  (cytoplasm)
   Genes: HPF16_RS00150 or WP_000643462.1
   MetaNetX MNXR4403

Genes: HPF16_RS05335, 866344.4.25_24.peg, HPF16_RS00150, WP_000643462.1, 866344.4.720_10_21.peg